Prokaryote_Universal (emmamglass/reconstructor): Reactions with no subsystem (part 9 of 42)
Organism: an organism or community that the file does not name
10670 reactions.

reaction | equation | compartment | EC | gene rule | PMID
RXN-8396 | H2O + trichloromethylthioester of Cu:pyrimidine-2,6-bis(thiocarboxylate) <-> H+ + Cl- + trichloromethanethiol + Cu:pyrimidine-2-thiocarboxylate, 6-carboxylate | cytosol | - | - | -
RXN-8397 | trichloromethanethiol <-> H+ + Cl- + carbon chlorosulfide | cytosol | - | - | -
RXN-8398 | H2S + carbon chlorosulfide <-> H+ + 2 Cl- + CS2 | cytosol | - | - | -
RXN-8399 | H2O + carbon chlorosulfide <-> 2 H+ + 2 Cl- + Carbonyl sulfide | cytosol | - | - | -
RXN-8405 | H2O + Tetrachloromethane + Cu:PDTC <-> H+ + Cl- + trichloromethanethiol + Cu:pyrimidine-2-thiocarboxylate, 6-carboxylate | cytosol | - | - | -
RXN-9903 | 4-chloro-2-methyl-cis,cis-muconate <-> Cl- + 2-methyl-cis-dienelactone | cytosol | - | - | -
S-Carboxymethyl-L-Cysteine Synthase | Thioglycolate + 3-Chloro-D-alanine <-> H+ + Cl- + (2R)-2-ammonio-3-[(carboxylatomethyl)sulfanyl]propanoate | cytosol | 4.5.1.5 | - | -
GST-RXN | GSH + Dinitrochlorobenzene <-> H+ + Cl- + S-(2,4-Dinitrophenyl)glutathione | cytosol | 2.5.1.18 | - | -
GST-RXN | GSH + Dinitrochlorobenzene <-> H+ + Cl- + S-(2,4-Dinitrophenyl)glutathione | cytosol | 2.5.1.18 | - | -
GST-RXN | GSH + Dinitrochlorobenzene <-> H+ + Cl- + S-(2,4-Dinitrophenyl)glutathione | cytosol | 2.5.1.18 | - | -
rxn40001_c | 3,5-Dichloro-2,5-dihydro-2-oxofuran-5-acetate <-> H+ + Cl- + cis-2-Chlorodienelactone | cytosol | - | - | -
rxn40642_c | GSH + monochlorobimane <-> H+ + Cl- + (glutathion-S-yl)-bimane | cytosol | 2.5.1.18 | - | -
rxn40689_c | H2O + 3,6-dichloropyridine-2,5-dione <-> 2 H+ + Cl- + 3-chloro-6-hydroxypyridine-2,5-dione | cytosol | - | - | -
rxn41628_c | H2O + Benzene hexachloride <-> H+ + Cl- + 2,3,4,5,6-pentachlorocyclohexanol | cytosol | 3.8.1.5 | - | -
rxn42532_c | O2 + H+ + Cl- + D-Tryptophan + FADH2 <-> 2 H2O + FAD + (2R)-2-ammonio-3-(6-chloro-1H-indol-3-yl)propanoate | cytosol | 1.14.19.59 | - | -
rxn44394_c | O2 + H+ + Cl- + FADH2 + (S)-beta-tyrosyl-[SgcC2] <-> 2 H2O + FAD + (3S)-3-amino-3-(3-chloro-4-hydroxyphenyl)propanoyl-[peptidyl-carrier protein SgcC2] | cytosol | - | - | -
rxn45125_c | O2 + FADH2 + (3S)-3-amino-3-(3-chloro-4-hydroxyphenyl)propanoyl-[peptidyl-carrier protein SgcC2] <-> H2O + FAD + (3S)-3-amino-3-(3-chloro-4,5-dihydroxyphenyl)propanoyl-[peptidyl-carrier protein SgcC2] | cytosol | 1.14.14.15 | - | -
rxn44667_c | 3-Chloro-L-alanine <-> H+ + Cl- + Dehydroalanine | cytosol | - | - | -
rxn45328_c | GSH + Dichloroacetate <-> H+ + Cl- + S-(2-chlorocarboxymethyl)-glutathione | cytosol | - | - | -
rxn45360_c | H2O + Dichloroacetate <-> Glyoxalate + 2 H+ + 2 Cl- | cytosol | - | - | -
aldehyde dehydrogenase (glyoxylate, NAD) | H2O + NAD + Glyoxalate <-> NADH + 2 H+ + Oxalate | cytosol | - | - | -
oxalate:ferredoxin oxidoreductase | Oxalate + 2 Oxidizedferredoxin <-> 2 CO2 + 2 Reducedferredoxin | cytosol | 1.2.7.10 | - | -
choline,reduced-ferredoxin:oxygen oxidoreductase | O2 + 2 H+ + Choline + 2 Reducedferredoxin <-> H2O + Betaine aldehyde hydrate + 2 Oxidizedferredoxin | cytosol | 1.14.15.7 | - | -
choline,reduced-ferredoxin:oxygen oxidoreductase | O2 + 2 H+ + Choline + 2 Reducedferredoxin <-> H2O + Betaine aldehyde hydrate + 2 Oxidizedferredoxin | cytosol | 1.14.15.7 | - | -
rxn44824_c | Betaine aldehyde hydrate + ETR-Quinones <-> H+ + BET + ETR-Quinols | cytosol | - | - | -
acetyl-phosphate trimethylamine:thioredoxin disulfide | H2O + Acetylphosphate + (CH3)3N + trdox <-> Phosphate + H+ + BET + trdrd | cytosol | 1.21.4.4 | - | -
acetyl-phosphate trimethylamine:thioredoxin disulfide | H2O + Acetylphosphate + (CH3)3N + trdox <-> Phosphate + H+ + BET + trdrd | cytosol | 1.21.4.4 | - | -
hydrogen peroxide reductase (thioredoxin) | H2O2 + trdrd <-> 2 H2O + trdox | cytosol | 1.11.1.- | - | -
Acetyl-Phosphate Methylamine:Thioredoxin Disulfide Oxidoreductase(N-Methylglycine-Forming) | H2O + Methanamine + Acetylphosphate + trdox <-> Phosphate + H+ + Sarcosine + trdrd | cytosol | 1.21.4.3 | - | -
sarcosine:oxygen oxidoreductase (deaminating) | H2O + O2 + Sarcosine -> H2O2 + Glyoxalate + Methanamine | cytosol | 1.4.3.19 | - | -
Glycolate oxidase | Glycolate + Menaquinone 8 <-> Glyoxalate + Menaquinol 8 | cytosol | - | - | -
Glycolate oxidase | Glycolate + 2-Demethylmenaquinone 8 <-> Glyoxalate + 2-Demethylmenaquinol 8 | cytosol | - | - | -
Glycolate:(FAD) 2-oxidoreductase | FAD + Glycolate <-> Glyoxalate + FADH2 | cytosol | 1.1.99.14 | - | -
tRNA containing 5-carboxymethylaminomethyl-2-thiouridine:oxygenoxidoreductase | H2O + O2 + tRNA containing cnm5s2U <-> H2O2 + Glyoxalate + tRNA containing 5-aminomethyl-2-thiouridine | cytosol | 1.5.3.- | - | -
Threo-3-Hydroxy-D-Aspartate Glyoxylate-Lyase (Glycine-Forming) | (2R,3R)-2-ammonio-3-hydroxybutanedioate <-> Glycine + Glyoxalate | cytosol | 4.1.3.41 | - | -
aminopeptidase | H2O + gly-asp-L <-> Glycine + L-Aspartate | cytosol | 3.4.13.18 | - | -
Methionyl Aminopeptidase | H2O + gly-pro-L <-> Glycine + L-Proline | cytosol | - | - | -
Methionyl Aminopeptidase | H2O + gly-asn-L <-> Glycine + L-Asparagine | cytosol | - | - | -
Threonine dehydrogenase | Acetyl-CoA + Glycine + H2 -> CoA + L-Threonine | cytosol | - | - | -
Threonine Racemase | L-Threonine <-> D-Threonine | cytosol | 5.1.1.6 | - | -
L-amino acid ligase (Thr-Thr) | ATP + 2 L-Threonine <-> ADP + Phosphate + H+ + Thr-Thr | cytosol | - | - | -
L-amino acid ligase (Thr-Phe) | ATP + L-Phenylalanine + L-Threonine <-> ADP + Phosphate + H+ + Thr-Phe | cytosol | - | - | -
RXN-10988 | 2 L-Threonine + 3 2,3-Dihydroxybenzoate + Bis(3-aminopropyl)amine <-> 7 H2O + Vibriobactin | cytosol | - | - | -
RXN-9374 | 6 ATP + 3 Glycine + 3 L-Threonine + 3 2,3-Dihydroxybenzoate -> 3 H2O + 6 PPi + 6 AMP + 9 H+ + Corynebactin | cytosol | - | - | -
Dehydropeptidase Ii | L-Threonine + D-Lactate -> H2O + 3 H+ + N-Acetyl-L-glutamate | cytosol | 3.5.1.14 | - | -
Ornithine Transacetylase | L-Glutamate + N-Acetylornithine <-> N-Acetyl-L-glutamate + 2,5-Diaminopentanoate | cytosol | - | - | -
Glutamate N-acetyltransferase | L-Glutamate + N-Acetylornithine <-> N-Acetyl-L-glutamate + 2,5-Diaminopentanoate | cytosol | - | - | -
Benzamidase | H2O + N-Acetyl-L-glutamate <-> L-Glutamate + Acetate | cytosol | 3.5.1.14 | - | -
2,5-Diaminopentanoate:2-oxoglutarate aminotransferase | 2-Oxoglutarate + D-Ornithine <-> L-Glutamate + 2-Oxo-5-aminovalerate | cytosol | 2.6.1.8 | - | -
R09598 | H2O + ATP + L-Glutamine + 2 H+ + Cobyrinate <-> ADP + Phosphate + L-Glutamate + Cobyrinate c-monamide | cytosol | 6.3.5.11 | - | -
R09599 | H2O + ATP + L-Glutamine + Cobyrinate c-monamide <-> ADP + Phosphate + L-Glutamate + 4 H+ + Cob(II)yrinate diamide | cytosol | 6.3.5.11 | - | -
Aromatic Aminotransferase | 2-Oxoglutarate + Aromatic-Amino-Acids <-> L-Glutamate + Aromatic-Oxoacids | cytosol | 2.6.1.57 | - | -
Thymidine Diphosphate 4-Keto-6-Deoxy-D-Glucose Transaminase | 2-Oxoglutarate + Cpd-14020 <-> L-Glutamate + Dtdp-4-Dehydro-6-Deoxy-D-Galactose | cytosol | 2.6.1.59 | - | -
D-Hydroxyphenylglycine Aminotransferase | 2-Oxoglutarate + (R)-4-hydroxyphenylglycine <-> L-Glutamate + 4-Hydroxybenzoylformate | cytosol | 2.6.1.72 | - | -
Putrescine Aminotransferase | 2-Oxoglutarate + Putrescine <-> H2O + L-Glutamate + 1-Pyrroline | cytosol | 2.6.1.82 | - | -
Membrane Aminopeptidase Ii | H2O + (2S)-2-ammonio-4-carboxylatobutanoyl <-> L-Glutamate + H+ + Peptides | cytosol | 3.4.11.7 | - | -
Glu-Glu dipeptidase | H2O + Glu-Glu <-> 2 L-Glutamate | cytosol | 3.4.13.7 | - | -
RXN0-6984 | H2O + (2S)-2-[(ammonioacetyl)amino]pentanedioate <-> L-Glutamate + Glycine | cytosol | 3.4.13.18 | - | -
Glutamate-Trnagln Ligase | ATP + L-Glutamate + GLX-tRNAs <-> PPi + AMP + H+ + GLUTAMYL-GLX-TRNAS | cytosol | 6.1.1.24 | - | -
Proline-Multi.C | ATP + NADPH + L-Glutamate + H+ <-> NADP + ADP + Phosphate + L-Glutamate5-semialdehyde | cytosol | - | - | -
Gamma-glutamyl phosphate reductase | NADPH + H+ + alpha-D-Glutamyl phosphate <-> NADP + Phosphate + L-Glutamate5-semialdehyde | cytosol | - | - | -
Proline dehydrogenase | L-Glutamate5-semialdehyde + FADH2 -> H2O + FAD + L-Proline | cytosol | - | - | -
proline oxidase | L-Proline + Ubiquinone-8 -> H+ + 1-Pyrroline-5-carboxylate + Ubiquinol-8 | cytosol | 1.5.1.2 | - | -
Pyrroline-5-Carboxylic Acid Dehydrogenase | 2 H2O + 1-Pyrroline-5-carboxylate + NAD(P)+ <-> L-Glutamate + H+ + NADH-P-OR-NOP | cytosol | 1.5.1.12 | - | -
RXN-10884 | ATP + L-Glutamate + ABEE -> PPi + AMP + 2 H+ + 4-aminobenzoyl-glutamate | cytosol | 6.3.-.- | - | -
RXN0-5040 | H2O + 4-aminobenzoyl-glutamate <-> L-Glutamate + ABEE | cytosol | 3.5.1.- | - | -
RXN-10885 | ATP + L-Glutamate + Vanillate -> PPi + AMP + 2 H+ + N-(4-hydroxy-3-methoxybenzoyl)-L-glutamate | cytosol | 6.3.-.- | - | -
RXN-10886 | ATP + L-Glutamate + Benzoate -> PPi + AMP + 2 H+ + N-benzoyl-L-glutamate | cytosol | 6.3.-.- | - | -
RXN-10887 | ATP + L-Glutamate + 4-Hydroxybenzoate -> PPi + AMP + 2 H+ + 4HBA-Glu | cytosol | 6.3.-.- | - | -
RXN-12878 | H2O + L-Glutamate + 2 Oxidized-ferredoxins <-> NH3 + 2-Oxoglutarate + 2 H+ + 2 Reduced-ferredoxins | cytosol | - | - | -
5-hydroxymethyluracil,2-oxoglutarate:oxygen oxidoreductase | O2 + 2-Oxoglutarate + 5-Hydroxymethyluracil -> H2O + CO2 + Succinate + 5-Formyluracil | cytosol | 1.14.11.6 | - | -
5-formyluracil,2-oxoglutarate:oxygen oxidoreductase | O2 + 2-Oxoglutarate + 5-Formyluracil -> CO2 + Succinate + H+ + Uracil 5-carboxylate | cytosol | 1.14.11.6 | - | -
Uracil-5-Carboxylate Carboxy-Lyase (Uracil-Forming) | H+ + Uracil 5-carboxylate -> CO2 + Uracil | cytosol | 4.1.1.66 | - | -
L-ornithine:2-oxoglutarate aminotransferase | 2-Oxoglutarate + Ornithine -> H2O + L-Glutamate + H+ + 1-Pyrroline-5-carboxylate | cytosol | 2.6.1.13 | - | -
RXN-8121 | L-Glutamate + p-(beta-aminoethyl)phenoxy-methyl-2-(aminomethyl)furan <-> H2O + (2S)-2-azaniumyl-5-{[2-(4-{[5-(azaniumylmethyl)furan-3-yl]methoxy}phenyl)ethyl]amino}-5-oxopentanoate | cytosol | - | - | -
RXN-8122 | L-Glutamate + (2S)-2-azaniumyl-5-{[2-(4-{[5-(azaniumylmethyl)furan-3-yl]methoxy}phenyl)ethyl]amino}-5-oxopentanoate <-> H2O + 4-[N-gamma-L-glutamyl-gamma-L-glutamyl-)-p-(beta-aminoethyl)phenoxy-methyl]-2-(aminomethyl)furan | cytosol | - | - | -
RXN-974 | 2-Oxoglutarate + L-Serine <-> L-Glutamate + Hydroxypyruvate | cytosol | - | - | -
tRNA-queuosine glutamyltransferase | ATP + L-Glutamate + a queuosine34 in tRNA <-> PPi + AMP + 3 H+ + a tRNA containing glutamylated queuosine | cytosol | 2.4.1.- | - | -
RXN0-6726 | ATP + L-Glutamate + a [protein] C-terminal L-glutamate <-> ADP + Phosphate + H+ + CPD0-2471 | cytosol | 6.3.2.- | - | -
Aromatic Aminotransferase | 2-Oxoglutarate + Aromatic-Amino-Acids <-> L-Glutamate + Aromatic-Oxoacids | cytosol | 2.6.1.57 | - | -
(S)-1-pyrroline-5-carboxylate:NAD+ oxidoreductase | 2 H2O + 1-Pyrroline-5-carboxylate + NAD(P)+ <-> L-Glutamate + H+ + NADH-P-OR-NOP | cytosol | 1.5.1.12 | - | -
(S)-1-pyrroline-5-carboxylate:NAD+ oxidoreductase | 2 H2O + 1-Pyrroline-5-carboxylate + NAD(P)+ <-> L-Glutamate + H+ + NADH-P-OR-NOP | cytosol | 1.5.1.12 | - | -
(S)-1-pyrroline-5-carboxylate:NAD+ oxidoreductase | 2 H2O + 1-Pyrroline-5-carboxylate + NAD(P)+ <-> L-Glutamate + H+ + NADH-P-OR-NOP | cytosol | 1.5.1.12 | - | -
Ornithine Aminotransferase | 2-Oxoglutarate + 2,5-Diaminopentanoate <-> L-Glutamate + L-Glutamate5-semialdehyde | cytosol | - | - | -
aminopeptidase (gly-glu) | H2O + gly-L-gly <-> L-Glutamate + Glycine | cytosol | - | - | -
RXN-2947 | L-Glutamate + Indoleacetate <-> H2O + (indol-3-yl)acetyl-L-glutamate | cytosol | - | - | -
branched-chain amino acid aminotransferase | 2-Oxoglutarate + L-Isoleucine <-> L-Glutamate + 2-Oxo-3-methylvalerate | cytosol | 2.6.1.42 | - | -
L Glutamate Ferredoxin Oxidoreductase Transaminating | 10 2-Oxoglutarate + 10 L-Glutamine + 20 H+ + 7 Reducedferredoxin <-> 20 L-Glutamate + 7 Oxidizedferredoxin | cytosol | - | - | -
L Glutamate Trna Glu Ligase Amp Forming | 33 ATP + 26 L-Glutamate + 12 tRNA-Glu <-> 22 PPi + 43 AMP + 39 H+ + 6 L-Glutamyl-tRNA-Glu | cytosol | - | - | -
RXN-974 | 2-Oxoglutarate + L-Serine <-> L-Glutamate + Hydroxypyruvate | cytosol | - | - | -
RXN-974 | 2-Oxoglutarate + L-Serine <-> L-Glutamate + Hydroxypyruvate | cytosol | - | - | -
Branched Chain Amino Acid Aminotransferase | L-Glutamate + 3-Methyl-2-oxobutanoate <-> 2-Oxoglutarate + Valine | cytosol | 2.6.1.42 | - | -
flavanone,2-oxoglutarate:oxygen oxidoreductase (3-hydroxylating) | O2 + 2-Oxoglutarate + (2S)-Flavanone -> CO2 + Succinate + Dihydroflavonol | cytosol | 1.14.11.9 | - | -
flavanone,2-oxoglutarate:oxygen oxidoreductase (dehydrating) | O2 + 2-Oxoglutarate + (2S)-Flavanone -> H2O + CO2 + Succinate + Flavone | cytosol | 1.14.11.22 | - | -
L-proline,2-oxoglutarate:oxygen oxidoreductase (3-hydroxylating) | O2 + 2-Oxoglutarate + L-Proline -> CO2 + Succinate + (2S,3R)-3-hydroxypyrrolidinium-2-carboxylate | cytosol | 1.14.11.28 | - | -
Leucocyanidin Oxygenase | O2 + 2-Oxoglutarate + Resivit -> H2O + CO2 + Succinate + a cis or trans dihydroquercetin | cytosol | 1.14.11.19 | - | -
L-proline,2-oxoglutarate:oxygen oxidoreductase (3-hydroxylating) | O2 + 2-Oxoglutarate + L-Proline -> CO2 + Succinate + trans-L-3-Hydroxyproline | cytosol | 1.14.11.28 | - | -
rxn44971_c | trans-L-3-Hydroxyproline <-> H2O + 1-Pyrroline 2-carboxylate | cytosol | 4.2.1.171 | - | -
RXN-11196 | D-Proline + UQ <-> 1-Pyrroline 2-carboxylate + UQH2 | cytosol | 1.4.5.- | - | -
Electron Transfer Flavoprotein Q Oxidoreductase | ETF-Reduced + UQ <-> H+ + ETF-Oxidized + UQH2 | cytosol | 1.5.5.1 | - | -
Electron Transfer Flavoprotein Q Oxidoreductase | ETF-Reduced + UQ <-> H+ + ETF-Oxidized + UQH2 | cytosol | 1.5.5.1 | - | -
DMADh | H2O + H+ + (CH3)2NH + ETF-Oxidized <-> Formaldehyde + Methanamine + ETF-Reduced | cytosol | 1.5.8.1 | - | -
N-Methyl-L-amino-acid:oxygen oxidoreductase (demethylating) | H2O + O2 + N-Methyl-L-amino acid <-> H2O2 + Formaldehyde + L-Amino acid | cytosol | 1.5.3.2 | - | -
N-methyltryptophan oxidase | H2O + O2 + N-Methyltryptophan <-> H2O2 + Formaldehyde + L-Tryptophan | cytosol | 1.5.3.2 | - | -
dimethylglycine dehydrogenase | H2O + FAD + Dimethylglycine <-> Formaldehyde + Sarcosine + FADH2 | cytosol | 1.5.99.2 | - | -
Trimethylamine Dehydrogenase | H2O + H+ + (CH3)3N + ETF-Oxidized <-> Formaldehyde + (CH3)2NH + ETF-Reduced | cytosol | 1.5.8.2 | - | -
N-methyl-L-amino-acid oxidase | H2O + O2 + an N-methyl L-amino acid <-> H2O2 + Formaldehyde + L-Amino-Acids | cytosol | 1.5.3.2 | - | -
alcohol dehydrogenase [NAD(P)+] | NADP + Methanol <-> NADPH + Formaldehyde + H+ | cytosol | 1.1.1.71 | - | -
Pyruvate decarboxylase | Glyoxalate + H+ <-> CO2 + Formaldehyde | cytosol | 4.1.1.1 | - | -
rxn42434_c | O2 + Kaempferide + Red-NADPH-Hemoprotein-Reductases <-> H2O + Formaldehyde + H+ + Flavin + 3,4',5,7-Tetrahydroxyflavone | cytosol | - | - | -
rxn43012_c | H2O + O2 + Abrine <-> H2O2 + Formaldehyde + L-Tryptophan | cytosol | 1.5.3.2 | - | -
rxn43359_c | O2 + Tamarixetin + Red-NADPH-Hemoprotein-Reductases <-> H2O + Formaldehyde + H+ + Quercetin + Flavin | cytosol | - | - | -
rxn45808_c | O2 + Caffeine + Red-NADPH-Hemoprotein-Reductases <-> H2O + Formaldehyde + H+ + Paraxanthine + Flavin | cytosol | - | - | -
rxn47104_c | H2O + O2 + N-Methyl-L-amino acid <-> H2O2 + Formaldehyde + L-Amino-Acids | cytosol | - | - | -
rxn47276_c | H2O + Dimethylnitrosamine <-> Formaldehyde + Methanamine + NO | cytosol | - | - | -
Methylamine:(acceptor) oxidoreductase (deaminating) | H2O + Methanamine -> NH3 + Formaldehyde + 2 H+ | cytosol | 1.4.99.3 | - | -
1-(4-Hydroxyphenyl)-2-(methylamino)ethanol hydro-lyase | 1-(4-Hydroxyphenyl)-2-(methylamino)ethanol <-> Methanamine + 4-Hydroxyphenylacetaldehyde | cytosol | 4.2.1.88 | - | -
N-Methylhexanamide amidohydrolase | H2O + N-Methylhexanamide <-> Methanamine + Hexanoate | cytosol | 3.5.1.39 | - | -
methylamine:oxygen oxidoreductase (deaminating) (copper-containing) | H2O + O2 + Methanamine -> NH3 + H2O2 + Formaldehyde | cytosol | 1.4.3.21 | - | -
acetyl-phosphate methylamine:thioredoxin disulfide oxidoreductase (N-methylglycine-forming) | H2O + Methanamine + Acetylphosphate + Ox-Thioredoxin <-> Phosphate + H+ + Sarcosine + Red-Thioredoxin | cytosol | 1.21.4.3 | - | -
Ribonucleotide Reductase | H2O + Deoxy-Ribonucleoside-Triphosphates + Ox-Thioredoxin <-> Red-Thioredoxin + Ribonucleoside-Triphosphates | cytosol | 1.17.4.2 | - | -
Methionine S-Oxide Reductase (R-Form Oxidizing) | H2O + Ox-Thioredoxin + Protein-L-methionine <-> (2S)-2-amino-4-[(R)-methylsulfinyl]butanoic acid residue + Red-Thioredoxin | cytosol | 1.8.4.12 | - | -
rxn41695_c | NADPH + O2 + H+ + -Met- <-> H2O + NADP + (2S)-2-amino-4-[(R)-methylsulfinyl]butanoic acid residue | cytosol | 1.14.13.225 | - | -
rxn44756_c | H2O + ETR-Quinones + Protein-L-methionine <-> ETR-Quinols + (2S)-2-amino-4-[(R)-methylsulfinyl]butanoic acid residue | cytosol | - | - | -
D-amino acid dehydrogenase (quinone) | H2O + D-Amino-Acids + ETR-Quinones <-> NH3 + 2-Oxo-carboxylates + ETR-Quinols | cytosol | 1.4.5.1 | - | -
Nad-Dependent Alpha-Ketoaldehyde Dehydrogenase | H2O + NAD + 2-Oxoaldehyde <-> NADH + 2 H+ + 2-Oxo-carboxylates | cytosol | 1.2.1.23 | - | -
Nadp-Linked Alpha-Ketoaldehyde Dehydrogenase | H2O + NADP + 2-Oxoaldehyde <-> NADPH + 2 H+ + 2-Oxo-carboxylates | cytosol | 1.2.1.49 | - | -
D-amino-acid oxidase | H2O + O2 + D-Amino-Acids <-> NH3 + H2O2 + 2-Oxo-carboxylates | cytosol | 1.4.3.3 | - | -
L-amino-acid dehydrogenase | H2O + NAD + L-Amino-Acids <-> NADH + NH3 + H+ + 2-Oxo-carboxylates | cytosol | 1.4.1.5 | - | -
L-amino-acid oxidase | H2O + O2 + Amino-Acids-20 <-> NH3 + H2O2 + 2-Oxo-carboxylates | cytosol | 1.4.3.2 | - | -
Ornithine Delta-Transaminase | Ornithine + 2-Oxo-carboxylates <-> L-Glutamate5-semialdehyde + Amino-Acids-20 | cytosol | 2.6.1.13 | - | -
Ornithine Ketoacid Aminotransferase | Ornithine + 2-Oxo-carboxylates <-> L-Glutamate5-semialdehyde + Amino-Acids-20 | cytosol | 2.6.1.13 | - | -
L-Ornithine:2-oxo-acid aminotransferase | 2-Oxoglutarate + 2,5-Diaminopentanoate <-> L-Glutamate + L-Glutamate5-semialdehyde | cytosol | - | - | -
Lumped Leucine Synthesis | NAD + L-Glutamate + 2-Isopropylmalate -> NADH + CO2 + 2-Oxoglutarate + Leucine | cytosol | 1.1.1.85, 2.6.1.42, 4.2.1.33 | - | -
ethylene forming enzyme | 3 O2 + 3 2-Oxoglutarate + L-Arginine + 3 H+ -> 3 H2O + 7 CO2 + Succinate + 1-Pyrroline-5-carboxylate + 2 Ethylene + Carbamidine | cytosol | - | - | -
Pyrroline 5 Carboxylate Reductase | NADPH + 2 H+ + 1-Pyrroline-5-carboxylate <-> NADP + Proline | cytosol | 1.5.1.2 | - | -
rxn42623_c | trans-4-Hydroxy-L-proline <-> H2O + H+ + 1-Pyrroline-5-carboxylate | cytosol | 4.2.1.172 | - | -
rxn04405 | Ethylene + Mirtillin <-> Enin | cytosol | - | - | -
RXN-8645 | NAD + 2-HYDROXYGLUTARIC_ACID <-> NADH + 2-Oxoglutarate + H+ | cytosol | 1.1.99.2 | - | -
RXN-9901 | O2 + 2-Oxoglutarate + 2-chloro-4-methyl-phenoxyacetate -> CO2 + Succinate + Glyoxalate + 2-Chloro-p-cresol | cytosol | 1.14.11.- | - | -
D-Erythro-3-Hydroxyaspartate Glyoxylate-Lyase (Glycine-Forming) | (2R,3S)-2-ammonio-3-hydroxybutanedioate <-> Glycine + Glyoxalate | cytosol | 4.1.3.41 | - | -
Aromatic-Amino-Acid:Glyoxylate Aminotransferase | Glyoxalate + Aromatic-Amino-Acids <-> Glycine + Aromatic-Oxoacids | cytosol | 2.6.1.60 | - | -
L-kynurenine:glyoxylate aminotransferase (cyclizing) | Glyoxalate + Kynurenine <-> Glycine + 4-(2-Aminophenyl)-2,4-dioxobutanoate | cytosol | 2.6.1.63 | - | -
RXN0-6982 | H2O + (2S)-4-amino-2-[(azaniumylacetyl)amino]-4-oxobutanoate <-> Glycine + L-Asparagine | cytosol | 3.4.13.18 | - | -
RXN0-6988 | H2O + (2S)-1-(ammonioacetyl)pyrrolidine-2-carboxylate <-> Glycine + L-Proline | cytosol | 3.4.13.18 | - | -
ASPAROXO-RXN | Glyoxalate + L-Asparagine <-> Glycine + 2-Oxosuccinamate | cytosol | 2.6.1.- | - | -
glycine dehydrogenase (cytochrome) | H2O + Glycine + 2 Cytochromes-C-Oxidized <-> NH3 + Glyoxalate + 2 H+ + 2 A-REDUCED-TORY-PROTEIN | cytosol | 1.4.2.1 | - | -
2-hydroxyglutarate glyoxylate-lyase (CoA-propanoylating) | H2O + Glyoxalate + Propionyl-CoA -> CoA + H+ + 2-HYDROXYGLUTARIC_ACID | cytosol | 2.3.3.11 | - | -
rxn43543_c | FAD + 2-HYDROXYGLUTARIC_ACID <-> 2-Oxoglutarate + FADH2 | cytosol | - | - | -
RXN0-984 | O2 + 2-Oxoglutarate + N1-methyladenine -> CO2 + Succinate + Formaldehyde + Adenine | cytosol | 1.14.11.33 | - | -
RXN0-985 | O2 + 2-Oxoglutarate + 3-methylcytosine -> CO2 + Succinate + Formaldehyde + H+ + Cytosine | cytosol | 1.14.11.33 | - | -
cytosine 5-methyltransferase | S-Adenosyl-L-methionine + Cytosine -> S-Adenosyl-homocysteine + H+ + 5-Methylcytosine | cytosol | 2.1.1.37 | - | -
2.1.1.100-RXN | S-Adenosyl-L-methionine + PROTEIN-C-TERMINAL-S-ETC-CYSTEINE <-> S-Adenosyl-homocysteine + PROTEIN-C-TERMINAL-S-FARNESYL-L-CYSTEINE | cytosol | 2.1.1.100 | - | -
2.1.1.62-RXN | S-Adenosyl-L-methionine + m7G(5')pppAm <-> S-Adenosyl-homocysteine + H+ + m7G(5')pppm6Am | cytosol | 2.1.1.62 | - | -
CHER-RXN | S-Adenosyl-L-methionine + a [protein]-L-glutamate <-> S-Adenosyl-homocysteine + L-glutamate O(5)-methyl ester residue | cytosol | 2.1.1.80 | - | -
Restriction-Modification System | S-Adenosyl-L-methionine + Cytidine-In-Single-Stranded-DNAs <-> S-Adenosyl-homocysteine + H+ + 5-Methylcytosine-DNA | cytosol | 2.1.1.37 | - | -
RXN66-82 | S-Adenosyl-L-methionine + Nicotine <-> S-Adenosyl-homocysteine + (R)-N-methylnicotinium ion | cytosol | 2.1.1.49 | - | -
RXN66-82 | S-Adenosyl-L-methionine + Nicotine <-> S-Adenosyl-homocysteine + (R)-N-methylnicotinium ion | cytosol | 2.1.1.49 | - | -
S-Adenosyl-L-Methionine:Thiol S-Methyltransferase | S-Adenosyl-L-methionine + Thiol <-> S-Adenosyl-homocysteine + H+ + CH3-S- | cytosol | - | - | -
S-Adenosyl-L-Methionine:Fatty-Acid O-Methyltransferase | S-Adenosyl-L-methionine + Fatty acid <-> S-Adenosyl-homocysteine + Fatty acid methyl ester | cytosol | - | - | -
S-Adenosyl-L-Methionine:Amine N-Methyltransferase | S-Adenosyl-L-methionine + Substituted amine <-> S-Adenosyl-homocysteine + H+ + Methylated amine | cytosol | - | - | -
S-Adenosyl-L-Methionine:Rrna (Adenine-N6-)-Methyltransferase | S-Adenosyl-L-methionine + tRNA adenine <-> S-Adenosyl-homocysteine + H+ + rRNA containing N6-methyladenine | cytosol | - | - | -
S-adenosyl-L-methionine:2-(3-carboxy-3-aminopropyl)-L-histidine-[translation elongation factor 2] methyltransferase | 3 S-Adenosyl-L-methionine + 2-(3-Carboxy-3-aminopropyl)-L-histidine <-> 3 S-Adenosyl-homocysteine + 3 H+ + Diphthine | cytosol | - | - | -
S-adenosyl-L-methionine:gibberellin A9 O-methyltransferase | S-Adenosyl-L-methionine + Gibberellin A9 <-> S-Adenosyl-homocysteine + Methyl gibberellin A9 | cytosol | 2.1.1.275 | - | -
S-adenosyl-L-methionine:gibberellin A4 O-methyltransferase | S-Adenosyl-L-methionine + Gibberellin A4 <-> S-Adenosyl-homocysteine + Methyl gibberellin A4 | cytosol | 2.1.1.276 | - | -
S-adenosyl-L-methionine:anthranilate O-methyltransferase | S-Adenosyl-L-methionine + Anthranilate <-> S-Adenosyl-homocysteine + 2-(Methoxycarbonyl)aniline | cytosol | 2.1.1.277 | - | -
S-adenosyl-L-methionine:tRNAPhe [7-[(3S)-(3-amino-3-carboxypropyl)-4-demethyl]wyosine-N4]-methyltransferase | S-Adenosyl-L-methionine + 7-[(3S)-3-Amino-3-carboxypropyl]-4-demethylwyosine in tRNA(Phe) <-> S-Adenosyl-homocysteine + 7-[(3S)-(3-Amino-3-carboxypropyl)]wyosine in tRNA(Phe) | cytosol | 2.1.1.282 | - | -
S-Adenosyl-L-Methionine:L-Histidine Nalpha-Methyltransferase | S-Adenosyl-L-methionine + L-Histidine <-> S-Adenosyl-homocysteine + H+ + N-Methyl-L-histidine | cytosol | 2.1.1.44 | - | -
S-adenosyl-L-methionine:tRNA(Phe) {7-[(3S)-3-amino-3-carboxypropyl]wyosine37-O}-methyltransferase | S-Adenosyl-L-methionine + 7-[(3S)-(3-Amino-3-carboxypropyl)]wyosine in tRNA(Phe) <-> S-Adenosyl-homocysteine + 7-[(3S)-3-Amino-3-(methoxycarbonyl)propyl]wyosine in tRNA(Phe) | cytosol | 2.1.1.290 | - | -
S-adenosyl-L-methionine:tRNA(Phe) {7-[(3S)-3-amino-3-(methoxycarbonyl)propyl]wyosine37-N}-methyltransferase (carbon dioxide-adding) | CO2 + S-Adenosyl-L-methionine + 7-[(3S)-3-Amino-3-(methoxycarbonyl)propyl]wyosine in tRNA(Phe) <-> S-Adenosyl-homocysteine + 3 H+ + Wybutosine in tRNA(Phe) | cytosol | 2.3.1.231 | - | -
rxn40393_c | S-Adenosyl-L-methionine + 2-Thio-N6-dimethylallyladenine in tRNA <-> S-Adenosyl-homocysteine + H+ + 2-Methylthio-N6-dimethylallyladenine in tRNA | cytosol | - | - | -
rxn40397_c | S-Adenosyl-L-methionine + 2-Thio-N6-L-threonylcarbamoyladenine in tRNA <-> S-Adenosyl-homocysteine + H+ + 2-Methylthio-N6-L-threonylcarbamoyladenine in tRNA | cytosol | - | - | -
S-adenosyl-L-methionine:[ribosomal protein S12]-3-thioaspartate S-methyltransferase | S-Adenosyl-L-methionine + [Ribosomal protein S12]-3-thioaspartate <-> S-Adenosyl-homocysteine + H+ + [Ribosomal protein S12]-3-methylthioaspartate | cytosol | - | - | -
S-adenosyl-L-methionine:3-O-phospho-alpha-D-Man-(1->2)-alpha-D-Man-(1->2)-alpha-D-Man-(1->3)-alpha-D-Man-(1->3)-[alpha-D-Man-(1->2)-alpha-D-Man-(1->2)-alpha-D-Man-(1->3)-alpha-D-Man-(1->3)]n-alpha-D-Man-(1->3)-alpha-D-Man-(1->3)-alpha-D-GlcNAc-alpha-diphospho-ditrans,octacis-undecaprenol 3-phospho-methyltransferase | S-Adenosyl-L-methionine + 3-O-Phospho-alpha-D-Man-(1->2)-alpha-D-Man-(1->2)-alpha-D-Man-(1->3)-alpha-D-Man-(1->3)-[alpha-D-Man-(1->2)-alpha-D-Man-(1->2)-alpha-D-Man-(1->3)-alpha-D-Man-(1->3)]n-alpha-D-Man-(1->3)-alpha-D-Man-(1->3)-alpha-D-GlcNAc-diphospho-ditrans,octacis-undecaprenol <-> S-Adenosyl-homocysteine + 3-O-Methylphospho-alpha-D-Man-(1->2)-alpha-D-Man-(1->2)-alpha-D-Man-(1->3)-alpha-D-Man-(1->3)-[alpha-D-Man-(1->2)-alpha-D-Man-(1->2)-alpha-D-Man-(1->3)-alpha-D-Man-(1->3)]n-alpha-D-Man-(1->3)-alpha-D-Man-(1->3)-alpha-D-GlcNAc-diphospho-ditrans,octacis-undecaprenol | cytosol | 2.1.1.294 | - | -
S-adenosyl-L-methionine:(+/-)-pavine N-methyltransferase | S-Adenosyl-L-methionine + ((+/-))-pavine <-> S-Adenosyl-homocysteine + 2 H+ + 2,3,8,9-tetramethoxy-13-methyl-5,6,11,12-tetrahydro-5,11-epiminodibenzo[a,e][8]annulenium | cytosol | 2.1.1.300 | - | -
S-adenosyl-L-methionine:rRNA (adenine-N6-)-dimethyltransferase | 2 S-Adenosyl-L-methionine + tRNA adenine <-> 2 S-Adenosyl-homocysteine + 2 H+ + N6-Dimethyladenine in rRNA | cytosol | - | - | -
rxn40646_c | S-Adenosyl-L-methionine + 4H-1-benzopyran-4-one, 7,8-dihydroxy-2-(4-hydroxyphenyl)- <-> S-Adenosyl-homocysteine + 4H-1-benzopyran-4-one, 7-hydroxy-2-(4-hydroxyphenyl)-8-methoxy- | cytosol | - | - | -
rxn40742_c | CO2 + S-Adenosyl-L-methionine + 7-[4-methoxy-(2-hydroxy-3-amino-3-carboxypropyl)]-wyosine37 in tRNAPhe <-> S-Adenosyl-homocysteine + 2 H+ + 2-hydroxy-wybutosine37 in tRNAPhe | cytosol | - | - | -
3'-methylquercetin 4'-O-methyltransferase | S-Adenosyl-L-methionine + Isorhamnetin <-> S-Adenosyl-homocysteine + H+ + 3',4'-dimethylquercetin | cytosol | - | - | -
rxn40904_c | S-Adenosyl-L-methionine + 2-sulfanyl-N6-dimethylallyladenosine37 in tRNA <-> S-Adenosyl-homocysteine + H+ + 2-(methylsulfanyl)-N6-dimethylallyladenosine37 in tRNA | cytosol | - | - | -
rxn41364_c | S-Adenosyl-L-methionine + Protein-L-Arginines <-> S-Adenosyl-homocysteine + H+ + N(5)-methyl-arginine residue | cytosol | 2.1.1.322 | - | -
rxn41391_c | S-Adenosyl-L-methionine + 10-carboxy-3-deoxycarminomycin <-> S-Adenosyl-homocysteine + H+ + 10-carboxy-13-deoxydaunorubicin | cytosol | 2.1.1.292 | - | -
rxn41402_c | 3 S-Adenosyl-L-methionine + 3-methylcrotonoyl-CoA-carboxylase-lysine <-> 3 S-Adenosyl-homocysteine + 3 H+ + Fructose-BisPO4-Aldolase-Tri-Me-Lysine | cytosol | 2.1.1.127, 2.1.1.259 | - | -
dTDP-3-amino-4-oxo-2,3,6-trideoxy-alpha-D-glucose methyltransferase | S-Adenosyl-L-methionine + dTDP-3-amino-2,3,6-trideoxy-D-threo-hexopyranos-4-ulose <-> S-Adenosyl-homocysteine + H+ + dTDP-3-N-methylamino-4-oxo-2,3,6-trideoxy-alpha-D-glucose | cytosol | - | - | -
rxn41518_c | S-Adenosyl-L-methionine + 16S rRNA uracil <-> S-Adenosyl-homocysteine + H+ + a 5-methyluracil54 in tRNA | cytosol | 2.1.1.35 | - | -
rxn41702_c | S-Adenosyl-L-methionine + ORNITHINE-LIPIDS <-> S-Adenosyl-homocysteine + H+ + N-Methyl-Ornithine-Lipid | cytosol | - | - | -
rxn41820_c | 2 S-Adenosyl-L-methionine + 2-Demethylmenaquinone 8 + Reduced-flavodoxins <-> S-Adenosyl-homocysteine + L-Methionine + 5'-Deoxyadenosine + Oxidized-flavodoxins + 2-demethyl-8-methylmenaquinone-8 | cytosol | 2.1.1.gk | - | -
rxn41837_c | S-Adenosyl-L-methionine + 4H-1-benzopyran-4-one, 8-hydroxy-7-methoxy-2-phenyl- <-> S-Adenosyl-homocysteine + H+ + 4H-1-benzopyran-4-one, 7,8-dimethoxy-2-phenyl- | cytosol | - | - | -
rxn41969_c | S-Adenosyl-L-methionine + Xanthohumol <-> S-Adenosyl-homocysteine + H+ + 2',4-dihydroxy-4',6'-dimethoxy-3'-prenylchalcone | cytosol | - | - | -
rxn42037_c | S-Adenosyl-L-methionine + nocamycin E <-> S-Adenosyl-homocysteine + BU-2313B | cytosol | 2.1.1.go | - | -
rxn42157_c | S-Adenosyl-L-methionine + Xanthohumol <-> S-Adenosyl-homocysteine + H+ + (2E)-1-[2-hydroxy-4,6-dimethoxy-3-(3-methylbut-2-en-1-yl)phenyl]-3-(4-hydroxyphenyl)prop-2-en-1-one | cytosol | 2.1.1.339 | - | -
rxn42330_c | 3 S-Adenosyl-L-methionine + ORNITHINE-LIPIDS <-> 3 S-Adenosyl-homocysteine + 3 H+ + NNN-Trimethyl-Ornithine-Lipid | cytosol | 2.1.1.344 | - | -
rxn42338_c | S-Adenosyl-homocysteine + H+ + 3-(2-trimethylaminoethyl)indol-4-yl dihydrogen phosphate -> S-Adenosyl-L-methionine + Psilocybin | cytosol | - | - | -
rxn03259 | S-Adenosyl-L-methionine + Desmosterol -> S-Adenosyl-homocysteine + 5 H+ + 5,7,22,24(28)-Ergostatetraenol | cytosol | - | - | -
rxn42476_c | S-Adenosyl-L-methionine + H+ + 2,4-dibromo-6-(2,4-dibromo-6-hydroxyphenoxy)phenol <-> S-Adenosyl-homocysteine + 2MeO,6'OH-BDE68 | cytosol | - | - | -
rxn42488_c | S-Adenosyl-L-methionine + -Cys- <-> S-Adenosyl-homocysteine + H+ + Protein-S-methyl-L-cysteine | cytosol | 2.1.1.318 | - | -
rxn42513_c | S-Adenosyl-L-methionine + Cbl <-> S-Adenosyl-homocysteine + Methylcobalamin | cytosol | - | - | -
rxn42603_c | S-Adenosyl-L-methionine + 16S -rRNA adenine <-> S-Adenosyl-homocysteine + H+ + 23S-rRNA-N6-m-adenine1618 | cytosol | 2.1.1.266, 2.1.1.346, 2.1.1.348 | - | -
rxn42619_c | S-Adenosyl-L-methionine + Cytochrome-c-N-O-methyl-arginines <-> S-Adenosyl-homocysteine + H+ + N(5)-((dimethylamino)iminomethyl)-L-ornithine residue(1+) | cytosol | - | - | -
rxn42629_c | S-Adenosyl-L-methionine + H+ + cobalt-dihydrosirohydrochlorin <-> S-Adenosyl-homocysteine + Cobalt-precorrin 3 | cytosol | - | - | -
rxn42736_c | S-Adenosyl-L-methionine + N-Methyl-Ornithine-Lipid <-> S-Adenosyl-homocysteine + H+ + NN-Dimethyl-Ornithine-Lipid | cytosol | - | - | -
rxn42751_c | S-Adenosyl-L-methionine + N6-L-threonylcarbamoyladenine37-tRNAs <-> S-Adenosyl-homocysteine + H+ + N6-met-threonylcarbamoyl-A37-tRNAs | cytosol | - | - | -
rxn43069_c | 2 S-Adenosyl-L-methionine + 16S -rRNA adenine + 2 Reduced-2Fe-2S-Ferredoxins <-> S-Adenosyl-homocysteine + L-Methionine + 5'-Deoxyadenosine + 2-O-methyladenosine1067 in 23S rRNA + 2 Oxidized-2Fe-2S-Ferredoxins | cytosol | - | - | -
rxn43610_c | S-Adenosyl-L-methionine + Phenolphthiotriol <-> S-Adenosyl-homocysteine + H+ + Phenolphthiocerols | cytosol | 2.1.1.M12 | - | -
rxn43738_c | S-Adenosyl-L-methionine + a 5'-(N7-methyl 5'-triphosphoguanosine)-(2'-O-methyladenosine)-[mRNA] <-> S-Adenosyl-homocysteine + H+ + a 5'-(N7-methyl 5'-triphosphoguanosine)-(N6,2'-O-dimethyladenosine)-[mRNA] | cytosol | 2.1.1.62 | - | -
rxn43767_c | S-Adenosyl-L-methionine + (4E,8E)-sphinga-4,8-dienine ceramide <-> S-Adenosyl-homocysteine + H+ + (4E,8E)-9-methylsphinga-4,8-dienine ceramide | cytosol | 2.1.1.317 | - | -
rxn43822_c | S-Adenosyl-L-methionine + 16S -rRNA adenine <-> S-Adenosyl-homocysteine + H+ + tRNA containing N1-methyladenine | cytosol | 2.1.1.286, 2.1.1.287 | - | -
rxn43983_c | S-Adenosyl-L-methionine + 16S rRNA cytosine <-> S-Adenosyl-homocysteine + H+ + tRNA containing 5-methylcytosine | cytosol | 2.1.1.310, 2.1.1.311 | - | -
rxn44007_c | 2 S-Adenosyl-L-methionine + 16S -rRNA adenine <-> 2 S-Adenosyl-homocysteine + 2 H+ + N6N6-Dimethyladenine-Containing-rRNAs | cytosol | - | - | -
rxn44172_c | S-Adenosyl-L-methionine + DMKH2 <-> S-Adenosyl-homocysteine + H+ + MQH2 | cytosol | - | - | -
rxn44461_c | S-Adenosyl-L-methionine + 3,5-dibromo-2-(2,4-dibromophenoxy)phenol <-> S-Adenosyl-homocysteine + H+ + 1,5-dibromo-2-(2,4-dibromophenoxy)-3-methoxybenzene | cytosol | - | - | -
rxn44552_c | S-Adenosyl-L-methionine + welwitindolinone C isothiocyanate <-> S-Adenosyl-homocysteine + H+ + N-methylwelwitindolinone C isothiocyanate | cytosol | 2.1.1.M44 | - | -
rxn44649_c | S-Adenosyl-L-methionine + Taxifolin <-> S-Adenosyl-homocysteine + H+ + (+)-3'-methyltaxifolin | cytosol | - | - | -
rxn44651_c | S-Adenosyl-L-methionine + 2,7-dihydroxy-5-methyl-1-naphthoate <-> S-Adenosyl-homocysteine + H+ + 2-hydroxy-7-methoxy-5-methyl-1-naphthoate | cytosol | 2.1.1.303 | - | -
rxn44794_c | S-Adenosyl-L-methionine + 3-Hydroxy-5-methyl-1-naphthoate <-> S-Adenosyl-homocysteine + H+ + 3-methoxy-5-methyl-1-naphthoate | cytosol | 2.1.1.302 | - | -
rxn44927_c | S-Adenosyl-L-methionine + Demethyllactenocin <-> S-Adenosyl-homocysteine + H+ + lactenocin | cytosol | - | - | -
rxn44983_c | S-Adenosyl-L-methionine + Cytochrome-c-N-O-methyl-arginines <-> S-Adenosyl-homocysteine + H+ + N(omega),N(omega)'-dimethyl-L-arginine residue | cytosol | - | - | -
rxn45016_c | 2 S-Adenosyl-L-methionine + (2S)-2-ammoniopropanoyl <-> 2 S-Adenosyl-homocysteine + 3 H+ + Cypemycin-N-terminal-dimethylalanine | cytosol | 2.1.1.301 | - | -
rxn45093_c | S-Adenosyl-L-methionine + 16S rRNA cytosine <-> S-Adenosyl-homocysteine + 3-methylcytosine in RNA | cytosol | 2.1.1.268 | - | -
rxn45142_c | 2 S-Adenosyl-L-methionine + Protein-L-Arginines <-> 2 S-Adenosyl-homocysteine + 2 H+ + N(omega),N(omega)'-dimethyl-L-arginine residue | cytosol | 2.1.1.320 | - | -
rxn45192_c | 2 S-Adenosyl-L-methionine + Demethylmenaquinones + Reduced-flavodoxins <-> S-Adenosyl-homocysteine + L-Methionine + 5'-Deoxyadenosine + Oxidized-flavodoxins + 8-Methyldemethylmenaquinones | cytosol | - | - | -
rxn45229_c | S-Adenosyl-L-methionine + Resorcin <-> S-Adenosyl-homocysteine + H+ + 1-Hydroxy-3-methoxybenzene | cytosol | - | - | -
rxn45306_c | S-Adenosyl-L-methionine + (S)-Norlaudanosoline <-> S-Adenosyl-homocysteine + H+ + 6-O-Methylnorlaudanosoline | cytosol | - | - | -
rxn45324_c | S-Adenosyl-L-methionine + Glu(-) <-> S-Adenosyl-homocysteine + L-glutamate O(5)-methyl ester residue | cytosol | 2.1.1.80 | - | -
rxn45464_c | S-Adenosyl-L-methionine + Fatty-Acids <-> S-Adenosyl-homocysteine + Fatty acid methyl ester | cytosol | 2.1.1.15 | - | -
rxn45742_c | S-Adenosyl-L-methionine + 4-demethylwyosine37 in tRNAPhe <-> S-Adenosyl-homocysteine + H+ + imG37 in tRNAPhe | cytosol | - | - | -
rxn45943_c | S-Adenosyl-L-methionine + CpG-Sites <-> S-Adenosyl-homocysteine + H+ + 5mCpG-sites | cytosol | - | - | -
rxn45957_c | S-Adenosyl-L-methionine + (+)-Reticuline <-> S-Adenosyl-homocysteine + H+ + (+)-Tembetarine | cytosol | - | - | -
rxn46030_c | S-Adenosyl-L-methionine + 2'-OH-BDE68 <-> S-Adenosyl-homocysteine + 1,5-dibromo-3-(2,4-dibromophenoxy)-2-methoxybenzene | cytosol | - | - | -
rxn46271_c | S-Adenosyl-L-methionine + mercaptohistidine <-> S-Adenosyl-homocysteine + H+ + ovothiol | cytosol | - | - | -
rxn46390_c | S-Adenosyl-L-methionine + 7-(2-hydroxy-3-amino-3-carboxypropyl)-wyosine37 in tRNAPhe <-> S-Adenosyl-homocysteine + 7-[4-methoxy-(2-hydroxy-3-amino-3-carboxypropyl)]-wyosine37 in tRNAPhe | cytosol | - | - | -
rxn46415_c | S-Adenosyl-L-methionine + welwitindolinone B isothiocyanate <-> S-Adenosyl-homocysteine + H+ + N-methylwelwitindolinone B isothiocyanate | cytosol | - | - | -
rxn46474_c | S-Adenosyl-L-methionine + 4-methyl-triacontane-3,9,11-triol <-> S-Adenosyl-homocysteine + H+ + 3-methoxy-4-methyl-triacontane-9,11-diol | cytosol | - | - | -
rxn46481_c | 2 S-Adenosyl-L-methionine + Menaquinone 8 + Reduced-flavodoxins <-> S-Adenosyl-homocysteine + L-Methionine + 5'-Deoxyadenosine + Oxidized-flavodoxins + 8-MMK8 | cytosol | - | - | -
rxn46688_c | S-Adenosyl-L-methionine + lactenocin <-> S-Adenosyl-homocysteine + H+ + Tylosin B | cytosol | - | - | -
rxn46764_c | 2 S-Adenosyl-L-methionine + 23S-rRNA-adenine-2503 + 2 Reduced-2Fe-2S-Ferredoxins <-> S-Adenosyl-homocysteine + L-Methionine + 5'-Deoxyadenosine + 23S-rRNA-2-methyladenine2503 + 2 Oxidized-2Fe-2S-Ferredoxins | cytosol | 2.1.1.192 | - | -
S-adenosyl-L-methionine:tRNAThr (cytosine32-N3)-methyltransferase | S-Adenosyl-L-methionine + 16S rRNA cytosine <-> S-Adenosyl-homocysteine + N3-Methylcytosine-32-tRNA-Thr | cytosol | - | - | -
rxn46846_c | S-Adenosyl-L-methionine + (R)-Norlaudanosoline <-> S-Adenosyl-homocysteine + H+ + (R)-N-methylnorlaudanosoline | cytosol | - | - | -
rxn46962_c | S-Adenosyl-L-methionine + (-)-Catechin <-> S-Adenosyl-homocysteine + H+ + (-)-3'-methylcatechin | cytosol | - | - | -
rxn47029_c | S-Adenosyl-L-methionine + Protein-L-Arginines <-> S-Adenosyl-homocysteine + H+ + Cytochrome-c-N-O-methyl-arginines | cytosol | - | - | -
rxn47033_c | S-Adenosyl-L-methionine + Cirsiliol <-> S-Adenosyl-homocysteine + H+ + Cirsilineol | cytosol | - | - | -
rxn47040_c | 2 S-Adenosyl-L-methionine + 5,6-dihydroxy-2-(4-hydroxyphenyl)-7-methoxy-4H-1-benzopyran-4-one <-> 2 S-Adenosyl-homocysteine + 2 H+ + 4H-1-Bbenzopyran-4-one, 5-hydroxy-6,7-dimethoxy-2-(4-methoxyphenyl)- | cytosol | - | - | -